# Valine, leucine and isoleucine biosynthesis - Streptococcus pneumoniae ATCC 700669 (serotype 23F ST81 lineage)
KEGG pathway sne00290
Organism: Streptococcus pneumoniae ATCC 700669 (serotype 23F ST81 lineage) (Prokaryotes > Bacteria > Bacilli > Streptococcus)
The steps and any description are KEGG's general ones. This genome's genes are matched to them by orthology.
Class: Metabolism > Amino acid metabolism

## Valine/isoleucine biosynthesis, pyruvate => valine / 2-oxobutanoate => isoleucine (module M00019, complete in this genome)
(1) Pyruvate => (S)-2-Acetolactate. (S)-2-Acetolactate + CO2 <=> 2 Pyruvate (R00226, EC 2.2.1.6). Catalysed by acetolactate synthase I/II/III large subunit: alsS (SPN23F04170); acetolactate synthase I/III small subunit: ilvH (SPN23F04180).
(2) (S)-2-Acetolactate <=> 3-Hydroxy-3-methyl-2-oxobutanoic acid (R05071, EC 1.1.1.86). Catalysed by ketol-acid reductoisomerase: ilvC (SPN23F04190).
(3) 3-Hydroxy-3-methyl-2-oxobutanoic acid <=> (R)-2,3-Dihydroxy-3-methylbutanoate. (R)-2,3-Dihydroxy-3-methylbutanoate + NADP+ <=> 3-Hydroxy-3-methyl-2-oxobutanoic acid + NADPH + H+ (R04440, EC 1.1.1.86). Catalysed by ketol-acid reductoisomerase: ilvC.
  Alternative to steps 2-3: (S)-2-Acetolactate => (R)-2,3-Dihydroxy-3-methylbutanoate. (R)-2,3-Dihydroxy-3-methylbutanoate + NADP+ <=> (S)-2-Acetolactate + NADPH + H+ (R04439, EC 1.1.1.86). Catalysed by ketol-acid reductoisomerase: ilvC.
(4) (R)-2,3-Dihydroxy-3-methylbutanoate => 3-Methyl-2-oxobutanoic acid. (R)-2,3-Dihydroxy-3-methylbutanoate <=> 3-Methyl-2-oxobutanoic acid + H2O (R04441, EC 4.2.1.9). Catalysed by dihydroxy-acid dehydratase: ilvD (SPN23F21580).
(5) 3-Methyl-2-oxobutanoic acid => L-Valine. L-Valine + 2-Oxoglutarate <=> 3-Methyl-2-oxobutanoic acid + L-Glutamate (R01214, EC 2.6.1.42). Catalysed by branched-chain amino acid aminotransferase: SPN23F07770.
(6) New starting compound: 2-Oxobutanoate => (S)-2-Aceto-2-hydroxybutanoate. Pyruvate + 2-Oxobutanoate <=> (S)-2-Aceto-2-hydroxybutanoate + CO2 (R08648, EC 2.2.1.6). Catalysed by acetolactate synthase I/II/III large subunit: alsS; acetolactate synthase I/III small subunit: ilvH.
(7) (S)-2-Aceto-2-hydroxybutanoate <=> (R)-3-Hydroxy-3-methyl-2-oxopentanoate (R05069, EC 1.1.1.86). Catalysed by ketol-acid reductoisomerase: ilvC.
(8) (R)-3-Hydroxy-3-methyl-2-oxopentanoate <=> (R)-2,3-Dihydroxy-3-methylpentanoate. (R)-2,3-Dihydroxy-3-methylpentanoate + NADP+ <=> (R)-3-Hydroxy-3-methyl-2-oxopentanoate + NADPH + H+ (R05068, EC 1.1.1.86). Catalysed by ketol-acid reductoisomerase: ilvC.
(9) (R)-2,3-Dihydroxy-3-methylpentanoate => (S)-3-Methyl-2-oxopentanoic acid. (R)-2,3-Dihydroxy-3-methylpentanoate <=> (S)-3-Methyl-2-oxopentanoic acid + H2O (R05070, EC 4.2.1.9). Catalysed by dihydroxy-acid dehydratase: ilvD.
(10) (S)-3-Methyl-2-oxopentanoic acid => L-Isoleucine. L-Isoleucine + 2-Oxoglutarate <=> (S)-3-Methyl-2-oxopentanoic acid + L-Glutamate (R02199, EC 2.6.1.42). Catalysed by branched-chain amino acid aminotransferase: SPN23F07770.

## Further reactions
  L-Threonine => 2-Oxobutanoate. L-Threonine <=> 2-Oxobutanoate + Ammonia (R00996, EC 4.3.1.19). Catalysed by threonine dehydratase: ilvA (SPN23F04220).
  (R)-2-Methylmalate => 2-Methylmaleate. (R)-2-Methylmalate <=> 2-Methylmaleate + H2O (R03896, EC 4.2.1.35). Catalysed by 3-isopropylmalate/(R)-2-methylmalate dehydratase small subunit: SPN23F11500.
  2-Methylmaleate => D-erythro-3-Methylmalate. 2-Methylmaleate + H2O <=> D-erythro-3-Methylmalate (R03898, EC 4.2.1.35). Catalysed by 3-isopropylmalate/(R)-2-methylmalate dehydratase small subunit: SPN23F11500.
  D-erythro-3-Methylmalate => 2-Oxobutanoate. 2-Oxobutanoate + CO2 + NADH + H+ <=> D-erythro-3-Methylmalate + NAD+ (R00994, EC 1.1.1.85). Catalysed by 3-isopropylmalate dehydrogenase: leuB (SPN23F11520).
  alpha-Isopropylmalate <=> 2-Isopropylmaleate. alpha-Isopropylmalate <=> 2-Isopropylmaleate + H2O (R03968, EC 4.2.1.33). Catalysed by 3-isopropylmalate/(R)-2-methylmalate dehydratase small subunit: SPN23F11500.
  (2R,3S)-3-Isopropylmalate <=> 2-Isopropylmaleate. (2R,3S)-3-Isopropylmalate <=> 2-Isopropylmaleate + H2O (R04001, EC 4.2.1.33). Catalysed by 3-isopropylmalate/(R)-2-methylmalate dehydratase small subunit: SPN23F11500.
  (2R,3S)-3-Isopropylmalate <=> (2S)-2-Isopropyl-3-oxosuccinate. (2R,3S)-3-Isopropylmalate + NAD+ <=> (2S)-2-Isopropyl-3-oxosuccinate + NADH + H+ (R04426, EC 1.1.1.85). Catalysed by 3-isopropylmalate dehydrogenase: leuB.
  3-Methyl-2-oxobutanoic acid <=> L-Valine. L-Valine + Pyruvate <=> 3-Methyl-2-oxobutanoic acid + L-Alanine (R01215, EC 2.6.1.66). Catalysed by alanine-synthesizing transaminase: SPN23F20150.
  L-Leucine <=> 4-Methyl-2-oxopentanoate. L-Leucine + 2-Oxoglutarate <=> 4-Methyl-2-oxopentanoate + L-Glutamate (R01090, EC 2.6.1.42). Catalysed by branched-chain amino acid aminotransferase: SPN23F07770.

## Modules complete in this genome
  Valine/isoleucine biosynthesis, pyruvate => valine / 2-oxobutanoate => isoleucine (M00019)
  Isoleucine biosynthesis, threonine => 2-oxobutanoate => isoleucine (M00570)
